Fatty acid biosynthesis in Staphylococcus aureus subsp. aureus str. Newman
Subsystem of 426430.24 (emmamglass/PATHGENN), a genome-scale metabolic model of Staphylococcus aureus subsp. aureus str. Newman. It holds 39 reactions and 17 genes.
The model file names no subsystems; reactions are grouped by the subsystem or pathway that their identifiers have in BiGG, VMH, KEGG or MetaCyc, so a group may be only a fragment of its pathway.
Gene identifiers with a prefix, such as dte:Dester_1016, appear to be sequence matches in KEGG and can belong to other species.

1. (3R)-3-Hydroxypalmitoyl-[acyl-carrier-protein]:NADP+ oxidoreductase (rxn31257_c), EC 1.1.1.100, 2.3.1.85, 2.3.1.86
   R-3-hydroxypalmitoyl-acyl-carrierprotein- + NADP + 2 H+ <-> 3-oxohexadecanoyl-acp + NADPH  (cytosol)
   Genes: dte:Dester_1016 or orh:Ornrh_2321 or sac:SACOL1299 or sac:SACOL1245

2. 3-oxoacyl-[acyl-carrier-protein] synthase (rxn31276_c), EC 2.3.1.179, 2.3.1.180, 2.3.1.41
   Myristoyl-ACP + Malonyl-acyl-carrierprotein- <-> CO2 + 3-oxohexadecanoyl-acp + ACP  (cytosol)
   Genes: sam:MW0866

3. 3-oxo-hexanoyl-[acyl-carrier protein] synthase (rxn38482_c), EC 2.3.1.179, 2.3.1.180, 2.3.1.41
   Malonyl-acyl-carrierprotein- + Butyryl-ACP <-> ACP + CO2 + 3-Oxohexanoyl-[acp]  (cytosol)
   Genes: sam:MW0866

4. 3-Hydroxyhexanoyl-[Acyl-Carrier Protein] Reductase (rxn38484_c), EC 1.1.1.100, 2.3.1.85, 2.3.1.86
   D-3-Hydroxyhexanoyl-[acp] + NADP <-> 3-Oxohexanoyl-[acp] + NADPH  (cytosol)
   Genes: dte:Dester_1016 or orh:Ornrh_2321 or sac:SACOL1299 or sac:SACOL1245

5. 3-oxo-decanoyl-[acyl-carrier protein] synthase (rxn38486_c), EC 2.3.1.179, 2.3.1.180, 2.3.1.41
   Octanoyl-ACP + Malonyl-acyl-carrierprotein- <-> CO2 + 3-oxodecanoyl-acp + ACP  (cytosol)
   Genes: sam:MW0866

6. (3R)-3-Hydroxydecanoyl-[acyl-carrier-protein]:NADP+ oxidoreductase (rxn31255_c), EC 1.1.1.100, 2.3.1.85, 2.3.1.86
   (R)-3-Hydroxydecanoyl-[acyl-carrier protein] + NADP <-> 3-oxodecanoyl-acp + NADPH + H+  (cytosol)
   Genes: dte:Dester_1016 or orh:Ornrh_2321 or sac:SACOL1299 or sac:SACOL1245

7. Beta-Ketoacyl-Acp Synthetase (rxn38490_c), EC 2.3.1.179, 2.3.1.180, 2.3.1.41
   Dodecanoyl-ACP + Malonyl-acyl-carrierprotein- <-> CO2 + 3-oxotetradecanoyl-acp + ACP  (cytosol)
   Genes: sam:MW0866

8. 3-Oxo-Meristoyl-[Acyl-Carrier Protein] Reductase (rxn38492_c), EC 1.1.1.100, 2.3.1.85, 2.3.1.86
   HMA + NADP <-> 3-oxotetradecanoyl-acp + NADPH  (cytosol)
   Genes: dte:Dester_1016 or orh:Ornrh_2321 or sac:SACOL1299 or sac:SACOL1245

9. 3-oxo-octanoyl-[acyl-carrier protein] synthase (rxn38485_c), EC 2.3.1.179, 2.3.1.180, 2.3.1.41
   H+ + Hexanoyl-ACP + Malonyl-acyl-carrierprotein- <-> CO2 + 3-oxooctanoyl-acp + ACP  (cytosol)
   Genes: sam:MW0866

10. (3R)-3-Hydroxyoctanoyl-[acyl-carrier-protein]:NADP+ oxidoreductase (rxn31256_c), EC 1.1.1.100, 2.3.1.85, 2.3.1.86
   (R)-3-Hydroxyoctanoyl-[acyl-carrier protein] + NADP <-> 3-oxooctanoyl-acp + NADPH + H+  (cytosol)
   Genes: dte:Dester_1016 or orh:Ornrh_2321 or sac:SACOL1299 or sac:SACOL1245

11. Acetoacetyl-[Acyl-Carrier Protein] Synthase (rxn37965_c), EC 2.3.1.179, 2.3.1.180, 2.3.1.41
   Acetyl-ACP + Malonyl-acyl-carrierprotein- <-> CO2 + Acetoacetyl-ACP + ACP  (cytosol)
   Genes: sam:MW0866

12. (3R)-3-Hydroxybutanoyl-[acyl-carrier protein]:NADP+ oxidoreductase (rxn31254_c), EC 1.1.1.100, 2.3.1.85, 2.3.1.86
   (R)-3-Hydroxybutanoyl-[acyl-carrier protein] + NADP <-> Acetoacetyl-ACP + NADPH  (cytosol)
   Genes: dte:Dester_1016 or orh:Ornrh_2321 or sac:SACOL1299 or sac:SACOL1245

13. 3-oxo-dodecanoyl-[acyl-carrier protein] synthase (rxn38487_c), EC 2.3.1.179, 2.3.1.180, 2.3.1.41
   Decanoyl-ACP + Malonyl-acyl-carrierprotein- <-> CO2 + 3-oxododecanoyl-acp + ACP  (cytosol)
   Genes: sam:MW0866

14. 3-Oxo-Dodecanoyl-[Acyl-Carrier Protein] Reductase (rxn38489_c), EC 1.1.1.100, 2.3.1.85, 2.3.1.86
   D-3-Hydroxydodecanoyl-[acp] + NADP <-> 3-oxododecanoyl-acp + NADPH  (cytosol)
   Genes: dte:Dester_1016 or orh:Ornrh_2321 or sac:SACOL1299 or sac:SACOL1245

15. 3-Oxoacyl-[Acyl-Carrier-Protein] Synthase Homolog (rxn30096_c), EC 2.3.1.-, 2.3.1.179, 2.3.1.41
   H+ + hexadecanoyl-acp + Malonyl-acyl-carrierprotein- <-> 3-Oxostearoyl-[acp] + CO2 + ACP  (cytosol)
   Genes: sam:MW0866

16. FabD (rxn30156_c), EC 2.3.1.39, 2.3.1.85, 2.3.1.86
   Malonyl-CoA + H+ + ACP <-> CoA + Malonyl-acyl-carrierprotein-  (cytosol)
   Genes: sac:SACOL1244

17. C-acyltransferase(decarboxylating, oxoacyl- and enoyl-reducing) (rxn31275_c), EC 1.3.1.9, 2.3.1.86
   Myristoyl-ACP + NAD <-> (2E)-Tetradecenoyl-[acp] + NADH + 2 H+  (cytosol)
   Genes: sau:SA0869

18. C-acyltransferase(decarboxylating, oxoacyl- and enoyl-reducing and (rxn30116_c), EC 1.3.1.10, 2.3.1.85
   NADP + Myristoyl-ACP <-> NADPH + 2 H+ + (2E)-Tetradecenoyl-[acp]  (cytosol)
   Genes: sau:SA0869

19. Fatty-Acid Synthase (rxn31326_c), EC 2.3.1.85, 2.3.1.86, 4.2.1.59
   HMA <-> H2O + (2E)-Tetradecenoyl-[acp]  (cytosol)
   Genes: sau:SA1901

20. Acyl-Coenzyme A Ligase (rxn37337_c), EC 6.2.1.3
   Palmitate + ATP + CoA -> Palmitoyl-CoA + PPi + AMP + H+  (cytosol)
   Genes: saue:RSAU_000528 or bgm:CAL15_20670 or sac:SACOL0214

21. ACCOACr (rxn38011_c), EC 6.4.1.2
   ATP + Acetyl-CoA + H2CO3 -> ADP + Phosphate + H+ + Malonyl-CoA  (cytosol)
   Genes: sam:MW1643 or sau:SA1358 or sax:USA300HOU_1607 or sae:NWMN_1595 or sau:SA1434 or sau:SA1357

22. Fatty-Acid Synthase (rxn31323_c), EC 2.3.1.85, 2.3.1.86, 4.2.1.58
   (R)-3-Hydroxyoctanoyl-[acyl-carrier protein] <-> H2O + (2E)-Octenoyl-[acp]  (cytosol)
   Genes: sau:SA1901

23. Enoyl-[Acyl-Carrier-Protein] Reductase (Nadph) (N-C8:0) (rxn34718_c), EC 1.3.1.10, 1.3.1.39, 2.3.1.85
   (2E)-Octenoyl-[acp] + NADPH + H+ <-> Octanoyl-ACP + NADP  (cytosol)
   Genes: sau:SA0869

24. Trans Oct-2-Enoyl-[Acp] Reductase (rxn25746_c), EC 1.3.1.9, 2.3.1.86
   NAD + Octanoyl-ACP <-> NADH + H+ + (2E)-Octenoyl-[acp]  (cytosol)
   Genes: sau:SA0869

25. Fatty-Acid Synthase (rxn31322_c), EC 2.3.1.85, 2.3.1.86, 4.2.1.58
   D-3-Hydroxyhexanoyl-[acp] <-> H2O + (2E)-Hexenoyl-[acp]  (cytosol)
   Genes: sau:SA1901

26. Enoyl-[Acyl-Carrier-Protein] Reductase (Nadph) (N-C6:0) (rxn34717_c), EC 1.3.1.10, 1.3.1.39, 2.3.1.85
   (2E)-Hexenoyl-[acp] + NADPH + H+ <-> Hexanoyl-ACP + NADP  (cytosol)
   Genes: sau:SA0869

27. Trans Hex-2-Enoyl-[Acp]-Reductase (rxn25745_c), EC 1.3.1.9, 2.3.1.86
   NAD + Hexanoyl-ACP <-> NADH + H+ + (2E)-Hexenoyl-[acp]  (cytosol)
   Genes: sau:SA0869

28. Fatty-Acid Synthase (rxn31324_c), EC 2.3.1.85, 2.3.1.86, 4.2.1.58
   (R)-3-Hydroxydecanoyl-[acyl-carrier protein] <-> H2O + H+ + (2E)-Decenoyl-[acp]  (cytosol)
   Genes: sau:SA1901

29. 2enoyl-acp reductase (c10:0) (rxn31272_c), EC 1.3.1.9, 2.3.1.86
   Decanoyl-ACP + NAD <-> (2E)-Decenoyl-[acp] + NADH + 2 H+  (cytosol)
   Genes: sau:SA0869

30. Enoyl-[Acyl-Carrier-Protein] Reductase (Nadph) (N-C10:0) (rxn34709_c), EC 1.3.1.10, 2.3.1.85
   NADPH + 2 H+ + (2E)-Decenoyl-[acp] <-> NADP + Decanoyl-ACP  (cytosol)
   Genes: sau:SA0869

31. Crotonoyl-[Acyl-Carrier-Protein] Hydratase (rxn31321_c), EC 4.2.1.58
   (R)-3-Hydroxybutanoyl-[acyl-carrier protein] <-> H2O + But-2-enoyl-[acyl-carrier protein]  (cytosol)
   Genes: sau:SA1901

32. 2enoyl-acp reductase (c4:0) (rxn31253_c), EC 1.3.1.9, 2.3.1.86
   Butyryl-ACP + NAD <-> But-2-enoyl-[acyl-carrier protein] + NADH + 2 H+  (cytosol)
   Genes: sau:SA0869

33. Enoyl-[Acyl-Carrier-Protein] Reductase (Nadph) (N-C4:0) (rxn34716_c), EC 1.3.1.10
   NADPH + 2 H+ + But-2-enoyl-[acyl-carrier protein] <-> NADP + Butyryl-ACP  (cytosol)
   Genes: sau:SA0869

34. Fatty-Acid Synthase (rxn31325_c), EC 2.3.1.85, 2.3.1.86, 4.2.1.58
   D-3-Hydroxydodecanoyl-[acp] <-> H2O + (2E)-Dodecenoyl-[acp]  (cytosol)
   Genes: sau:SA1901

35. Trans Dodec-2-Enoyl-[Acp] Reductase (rxn25749_c), EC 1.3.1.9, 2.3.1.86
   Dodecanoyl-ACP + NAD <-> (2E)-Dodecenoyl-[acp] + NADH + 2 H+  (cytosol)
   Genes: sau:SA0869

36. Enoyl-[Acyl-Carrier-Protein] Reductase (Nadph) (N-C12:0) (rxn34710_c), EC 1.3.1.10, 1.3.1.39, 2.3.1.85
   NADPH + 2 H+ + (2E)-Dodecenoyl-[acp] <-> NADP + Dodecanoyl-ACP  (cytosol)
   Genes: sau:SA0869

37. Fatty-Acid Synthase (rxn31327_c), EC 2.3.1.85, 2.3.1.86, 4.2.1.61
   2 H+ + R-3-hydroxypalmitoyl-acyl-carrierprotein- <-> H2O + (2E)-Hexadecenoyl-[acp]  (cytosol)
   Genes: sau:SA1901

38. Hexadecanoyl-[Acyl-Carrier Protein:Malonyl-Coa (rxn31887_c), EC 1.3.1.10, 2.3.1.85
   (2E)-Hexadecenoyl-[acp] + NADPH + H+ <-> hexadecanoyl-acp + NADP  (cytosol)
   Genes: sau:SA0869

39. 2enoyl-acp reductase (c16:0) (rxn31277_c), EC 1.3.1.9, 2.3.1.86
   NAD + hexadecanoyl-acp <-> NADH + H+ + (2E)-Hexadecenoyl-[acp]  (cytosol)
   Genes: sau:SA0869

Genes: dte:Dester_1016, orh:Ornrh_2321, sac:SACOL1299, sac:SACOL1245, sau:SA0869, sam:MW0866, sac:SACOL1244, saue:RSAU_000528, bgm:CAL15_20670, sac:SACOL0214, sam:MW1643, sau:SA1358, sax:USA300HOU_1607, sae:NWMN_1595, sau:SA1434, sau:SA1357, sau:SA1901